MetaCyc:pyrimidine deoxyribonucleotide phosphorylation in an organism or community that the file does not name
Subsystem of Model Exported from COBRA Toolbox (emilpaulitz/PCM), a genome-scale metabolic model of an organism or community that the file does not name. It holds 3 reactions and 3 genes.

1. ATP:dCDP phosphotransferase, EC 2.7.4.6
   Adenosine 5-triphosphate + H+, proton + dCDP <-> Adenosine 5-diphosphate + dCTP  (chloroplast)
   Genes: At4g11010 or At4g23900 or At5g63310

2. ATP:dTDP phosphotransferase, EC 2.7.4.6
   Adenosine 5-triphosphate + H+, proton + dTDP <-> Adenosine 5-diphosphate + dTTP  (chloroplast)
   Genes: At4g11010 or At4g23900 or At5g63310

3. ATP:dTMP phosphotransferase, EC 2.7.4.12, 2.7.4.9
   Adenosine 5-triphosphate + H+, proton + dTMP -> Adenosine 5-diphosphate + dTDP  (chloroplast)
   Note: Imported from aragem model, gpr from Uniprot

Genes: At4g11010, At4g23900, At5g63310